Pathway: beta-Alanine metabolism - Klebsiella michiganensis KCTC 1686
KEGG pathway kox00410
Organism: Klebsiella michiganensis KCTC 1686 (Prokaryotes > Bacteria > Enterobacteria > Klebsiella)
Derived from the reference map by orthology, which does not show that the pathway is active here.
Class: Metabolism > Metabolism of other amino acids

Reactions
  Propenoyl-CoA <=> 3-Hydroxypropionyl-CoA. 3-Hydroxypropionyl-CoA <=> Propenoyl-CoA + H2O (R03045, EC 4.2.1.17). Catalysed by enoyl-CoA hydratase: KOX_19445; 3-hydroxyacyl-CoA dehydrogenase / enoyl-CoA hydratase / 3-hydroxybutyryl-CoA epimerase: fadJ (KOX_26655); 3-hydroxyacyl-CoA dehydrogenase / enoyl-CoA hydratase / 3-hydroxybutyryl-CoA epimerase / enoyl-CoA isomerase: fadB (KOX_07835).
  3-Oxopropanoate => Acetyl-CoA. 3-Oxopropanoate + CoA + NAD+ <=> Acetyl-CoA + CO2 + NADH + H+ (R00705, EC 1.2.1.18, 1.2.1.27). Catalysed by malonate-semialdehyde dehydrogenase (acetylating) / methylmalonate-semialdehyde dehydrogenase: KOX_09140, KOX_09360.
  3-Oxopropanoate => Acetyl-CoA. 3-Oxopropanoate + CoA + NADP+ <=> Acetyl-CoA + CO2 + NADPH + H+ (R00706, EC 1.2.1.18). Catalysed by malonate-semialdehyde dehydrogenase (acetylating) / methylmalonate-semialdehyde dehydrogenase: KOX_09140, KOX_09360.
  beta-Alanine <=> 3-Oxopropanoate. beta-Alanine + 2-Oxoglutarate <=> 3-Oxopropanoate + L-Glutamate (R00908, EC 2.6.1.19, 2.6.1.55). Catalysed by 4-aminobutyrate aminotransferase: KOX_04875; taurine---2-oxoglutarate transaminase: KOX_13775.
  beta-Alanine => Pantothenate. ATP + (R)-Pantoate + beta-Alanine <=> AMP + Diphosphate + Pantothenate (R02473, EC 6.3.2.1). Catalysed by pantoate--beta-alanine ligase: panC (KOX_11210).
  L-Aspartate => beta-Alanine. L-Aspartate <=> beta-Alanine + CO2 (R00489, EC 4.1.1.11). Catalysed by aspartate 1-decarboxylase: KOX_11205.
  5,6-Dihydrouracil <=> 3-Ureidopropionate. 5,6-Dihydrouracil + H2O <=> 3-Ureidopropionate (R02269, EC 3.5.2.2). Catalysed by dihydropyrimidinase: KOX_23270.
  3-Ureidopropionate <=> beta-Alanine. 3-Ureidopropionate + H2O <=> beta-Alanine + CO2 + Ammonia (R00905, EC 3.5.1.6). Catalysed by beta-ureidopropionase / N-carbamoyl-L-amino-acid hydrolase: KOX_13725.
  4-Aminobutyraldehyde => 4-Aminobutanoate. 4-Aminobutyraldehyde + NAD+ + H2O <=> 4-Aminobutanoate + NADH + H+ (R02549, EC 1.2.1.19). Catalysed by aminobutyraldehyde dehydrogenase: KOX_19750.
  1,3-Diaminopropane => 3-Aminopropanal. 1,3-Diaminopropane + Oxygen + H2O <=> 3-Aminopropanal + Ammonia + Hydrogen peroxide (R03139, EC 1.4.3.21). Catalysed by primary-amine oxidase: tynA (KOX_19410).
